Path2Models BMID000000141327: Nitrogen metabolism
Organism: Enterobacter aerogenes (strain ATCC 13048 / DSM 30053 / JCM 1235 / KCTC 2190 / NBRC 13534 / NCIMB 10102 / NCTC 10006)
21 reactions and 46 genes.
The model assigns no subsystems; reactions are grouped by the KEGG pathway of their KEGG reaction, so a group may be only a fragment of its pathway. Arrows are two-way because the pipeline did not curate directions.

- H(+) + L-glutamine zwitterion + ADP + phosphate ⇌ NH4(+) + ATP + L-glutamate in the intracellular. L-Glutamate:ammonia ligase (ADP-forming) (EC 6.3.1.2), encoded by EAE_07350 or EAE_18625 or MetaCyc_GHNA_1488_MONOMER. KEGG R00253.
- H(+) + 2-oxoglutarate + L-glutamine zwitterion + NADPH ⇌ NADP(+) + 2 L-glutamate in the intracellular. L-Glutamate:NADP+ oxidoreductase (transaminating) (EC 1.4.1.13), encoded by EAE_04490 or EAE_04495 or EAE_15240 or EAE_20410 or EAE_21655 or EAE_13970 or MetaCyc_GHNA_910_MONOMER or MetaCyc_GHNA_911_MONOMER. KEGG R00114.
- H(+) + NADH(2-) + 2-oxoglutarate + L-glutamine zwitterion ⇌ NAD(+) + 2 L-glutamate in the intracellular. L-glutamate:NAD+ oxidoreductase (transaminating) (EC 1.4.1.14), encoded by EAE_04490 or EAE_04495 or EAE_15240 or EAE_20410 or EAE_21655 or EAE_13970. KEGG R00093.
- H2O + NAD(+) + L-glutamate ⇌ H(+) + NADH(2-) + NH4(+) + 2-oxoglutarate in the intracellular. L-glutamate:NAD+ oxidoreductase (deaminating) (EC 1.4.1.2, 1.4.1.3, 1.4.1.4), encoded by EAE_20410 or EAE_21655 or EAE_04490 or EAE_04495 or EAE_15240. KEGG R00243.
- H2O + NADP(+) + L-glutamate ⇌ H(+) + NH4(+) + 2-oxoglutarate + NADPH in the intracellular. L-Glutamate:NADP+ oxidoreductase (deaminating) (EC 1.4.1.13, 1.4.1.2, 1.4.1.3, 1.4.1.4), encoded by EAE_20410 or EAE_21655 or EAE_04490 or EAE_04495 or EAE_15240 or MetaCyc_GHNA_910_MONOMER or MetaCyc_GHNA_911_MONOMER or MetaCyc_GHNA_4393_MONOMER. KEGG R00248.
- 5 H(+) + 3 NADH(2-) + nitrite ⇌ NH4(+) + 2 H2O + 3 NAD(+) in the intracellular. NIRBD-RXN.c (EC 1.6.6.-, 1.7.1.4), encoded by EAE_05120 or EAE_05125 or EAE_16800. KEGG R00787.
- H(+) + NADH(2-) + nitrate ⇌ nitrite + H2O + NAD(+) in the intracellular. nitrite:NAD+ oxidoreductase (EC 1.17.3.2, 1.7.1.1, 1.7.1.2), encoded by EAE_16805 or EAE_16830 or EAE_16835 or EAE_16840 or EAE_16845 or EAE_19935 or EAE_19940 or EAE_19945 or EAE_19950. KEGG R00794.
- nitrite + H2O + an oxidized electron acceptor ⇌ nitrate + AH2 in the intracellular. nitrite:acceptor oxidoreductase (EC 1.7.99.4), encoded by EAE_16805 or EAE_16830 or EAE_16835 or EAE_16840 or EAE_16845 or EAE_19935 or EAE_19940 or EAE_19945 or EAE_19950 or MetaCyc_GHNA_3426_MONOMER or MetaCyc_GHNA_3431_MONOMER or MetaCyc_GHNA_3432_MONOMER or MetaCyc_GHNA_3433_MONOMER or MetaCyc_GHNA_3434_MONOMER or MetaCyc_GHNA_4053_MONOMER or MetaCyc_GHNA_4055_MONOMER or MetaCyc_GHNA_4056_MONOMER. KEGG R00798.
- nitrite + 2 oxidized ferredoxin + H2O ⇌ 2 reduced ferredoxin + nitrate in the intracellular. nitrite:ferredoxin oxidoreductase (EC 1.7.7.2), encoded by EAE_16805 or EAE_16830 or EAE_16835 or EAE_16840 or EAE_16845 or EAE_19935 or EAE_19940 or EAE_19945 or EAE_19950 or MetaCyc_GHNA_3426_MONOMER or MetaCyc_GHNA_3431_MONOMER or MetaCyc_GHNA_3432_MONOMER or MetaCyc_GHNA_3433_MONOMER or MetaCyc_GHNA_4053_MONOMER or MetaCyc_GHNA_4055_MONOMER. KEGG R00791.
- 8 H(+) + 8 reduced ferredoxin + 16 H2O + 16 ATP + dinitrogen ⇌ 2 NH4(+) + 8 oxidized ferredoxin + 16 ADP + 16 phosphate + H2 in the intracellular. reduced ferredoxin:dinitrogen oxidoreductase (ATP-hydrolysing) (EC 1.18.6.1), encoded by EAE_14040. KEGG R05185.
- 7 H(+) + nitrite + 6 reduced ferredoxin ⇌ NH4(+) + 6 oxidized ferredoxin + 2 H2O in the intracellular. Ammonia:ferredoxin oxidoreductase (EC 1.7.7.1), encoded by EAE_05120 or EAE_05125 or EAE_16800. KEGG R00790.
- 5 H(+) + nitrite + 3 NADPH ⇌ NH4(+) + 2 H2O + 3 NADP(+) in the intracellular. Nitrite reductase (NAD(P)H) (EC 1.7.1.4), encoded by EAE_05120 or EAE_05125 or EAE_16800 or MetaCyc_GHNA_3425_MONOMER or MetaCyc_GHNA_1040_MONOMER. KEGG R00789.
- H(+) + nitrate + NADPH ⇌ nitrite + H2O + NADP(+) in the intracellular. nitrite:NADP+ oxidoreductase (EC 1.7.1.1, 1.7.1.2, 1.7.1.3), encoded by EAE_16805 or EAE_16830 or EAE_16835 or EAE_16840 or EAE_16845 or EAE_19935 or EAE_19940 or EAE_19945 or EAE_19950 or MetaCyc_GHNA_3426_MONOMER or MetaCyc_GHNA_3431_MONOMER or MetaCyc_GHNA_3432_MONOMER or MetaCyc_GHNA_3433_MONOMER or MetaCyc_GHNA_4053_MONOMER or MetaCyc_GHNA_4055_MONOMER. KEGG R00796.
- H(+) + nitrite + H2O + flavin mononucleotide + acetaldehyde ⇌ FMNH2 + nitroethane + dioxygen in the intracellular. ethylnitronate:oxygen 2-oxidoreductase (nitrite-forming) (EC 1.13.12.16), encoded by EAE_18745. KEGG R00025.
- 6 H(+) + nitrite + 6 ferrocytochrome c ⇌ NH4(+) + 2 H2O + 6 ferricytochrome c in the intracellular. ammonia:ferricytochrome-c oxidoreductase (EC 1.7.2.2), encoded by EAE_05120 or EAE_05125 or EAE_16800. KEGG R05712.
- H2O + ATP + 6 a reduced flavodoxin + dinitrogen ⇌ 2 NH4(+) + 6 an oxidized flavodoxin + ADP + phosphate in the intracellular. Reduced flavodoxin:dinitrogen oxidoreductase (ATP-hydrolysing) (EC 1.19.6.1), encoded by EAE_14040. KEGG R05186.
- 3 H(+) + carbamoyl phosphate(2-) + 2 ADP + phosphate ⇌ CO(2) + NH4(+) + H2O + 2 ATP in the intracellular. Carbon-dioxide:ammonia ligase (ADP-forming,carbamate-phosphorylating) (EC 6.3.4.16), encoded by EAE_13270 or EAE_17680. KEGG R00149.
- H(+) + bicarbonate ⇌ CO(2) + H2O in the intracellular. carbonate hydro-lyase (carbon-dioxide-forming) (EC 1.6.5.4, 4.2.1.1), encoded by EAE_09875 or EAE_11460 or EAE_15475 or EAE_17720 or MetaCyc_GHNA_3158_MONOMER or MetaCyc_GHNA_3609_MONOMER or MetaCyc_GHNA_2336_MONOMER. KEGG R00132, R10092.
- H(+) + CO(2) + carbamate ⇌ H(+) + isocyanic acid + bicarbonate in the intracellular. Cyanate C-N-lyase (EC 4.2.1.104), encoded by EAE_15480. KEGG R03546.
- 2 H(+) + carbamate ⇌ CO(2) + NH4(+) in the intracellular. carbamate hydro-lyase (EC 3.5.1.110, 4.2.1.104), no gene assigned. KEGG R07316.
- ATP + carbamate ⇌ carbamoyl phosphate(2-) + ADP in the intracellular. ATP:carbamate phosphotransferase (EC 2.7.2.2, 6.3.4.16), encoded by EAE_13270 or EAE_17680. KEGG R01395.